Valine, leucine, and isoleucine metabolism in Staphylococcus epidermidis NIHLM070
Subsystem of AGORA2 Staphylococcus epidermidis NIHLM070, a genome-scale metabolic model of Staphylococcus epidermidis NIHLM070, version 2.01. It holds 31 reactions and 21 genes.

1. (R)-2,3-Dihydroxy-3-methylpentanoate:NADP+ oxidoreductase (23DHMPO), EC 1.1.1.86
   (R)-2,3-Dihydroxy-3-methylpentanoate + Nicotinamide adenine dinucleotide phosphate <=> (R)-3-Hydroxy-3-methyl-2-oxopentanoate + proton + Nicotinamide adenine dinucleotide phosphate - reduced  (cytosol)
   Genes: Staphylococcus_epidermidis_NIHLM070__.RAST.CDS.1947

2. (S)-2-Aceto-2-hydroxybutanoate isomerase (2AHBUTI), EC 1.1.1.86, 5.4.99.3
   (S)-2-Aceto-2-hydroxybutanoate <=> (R)-3-Hydroxy-3-methyl-2-oxopentanoate  (cytosol)
   Genes: Staphylococcus_epidermidis_NIHLM070__.RAST.CDS.1947

3. (S)-2-methylbutanoyl-CoA:enzyme N6-(dihydrolipoyl)lysine S-(2-methylbutanoyl)transferase (2MEBCOADH), EC 2.3.1.168
   2-methylbutanoyl-CoA(4-) + dihydrolipoamide <=> S-(2-Methylbutanoyl)-dihydrolipoamide + Coenzyme A  (cytosol)
   Genes: Staphylococcus_epidermidis_NIHLM070__.RAST.CDS.810

4. 3-methylbutanoyl-CoA:enzyme N6-(dihydrolipoyl)lysine (3MEBCOADH), EC 2.3.1.168
   dihydrolipoamide + Isovaleryl-CoA <=> S-(2-Methylbutanoyl)-dihydrolipoamide + Coenzyme A  (cytosol)
   Genes: Staphylococcus_epidermidis_NIHLM070__.RAST.CDS.810

5. LPAMMBT2, EC 1.2.4.4
   2-Methyl-1-hydroxybutyl-TPP + lipoamide <=> S-(2-Methylbutanoyl)-dihydrolipoamide + Thiamine diphosphate  (cytosol)
   Genes: Staphylococcus_epidermidis_NIHLM070__.RAST.CDS.811 and Staphylococcus_epidermidis_NIHLM070__.RAST.CDS.812

6. Branched-chain alpha-keto acid dehydrogenase, E1 component, beta subunit (EC 1.2.4.4) (3MOBDC2)
   3-methyl-2-oxobutanoate + proton + Thiamine diphosphate => 2-Methyl-1-hydroxypropyl-TPP + Carbon dioxide  (cytosol)
   Genes: Staphylococcus_epidermidis_NIHLM070__.RAST.CDS.812 and Staphylococcus_epidermidis_NIHLM070__.RAST.CDS.811

7. LPAMMPT, EC 1.2.4.4
   2-Methyl-1-hydroxypropyl-TPP + lipoamide <=> S-(2-Methylpropanoyl)-dihydrolipoamide + Thiamine diphosphate  (cytosol)
   Genes: Staphylococcus_epidermidis_NIHLM070__.RAST.CDS.812 and Staphylococcus_epidermidis_NIHLM070__.RAST.CDS.811

8. 2-methylpropanoyl-coa[c]:enzyme N6-(dihydrolipoyl)lysine (DHLCOALT), EC 2.3.1.168
   dihydrolipoamide + isobutyryl-CoA(4-) <=> S-(2-Methylpropanoyl)-dihydrolipoamide + Coenzyme A  (cytosol)
   Genes: Staphylococcus_epidermidis_NIHLM070__.RAST.CDS.810

9. 3 methyl 2 oxopentanoate decarboxylase (3MOPDC2), EC 1.2.4.4
   3-methyl-2-oxopentanoate + proton + Thiamine diphosphate => 2-Methyl-1-hydroxybutyl-TPP + Carbon dioxide  (cytosol)
   Genes: Staphylococcus_epidermidis_NIHLM070__.RAST.CDS.812 and Staphylococcus_epidermidis_NIHLM070__.RAST.CDS.811

10. 4-methyl-2-oxopentanoate decarboxylase (4MOPDC2), EC 1.2.4.4
   4-methyl-2-oxopentanoate + proton + Thiamine diphosphate => 3-Methyl-1-hydroxybutyl-TPP + Carbon dioxide  (cytosol)
   Genes: Staphylococcus_epidermidis_NIHLM070__.RAST.CDS.811 and Staphylococcus_epidermidis_NIHLM070__.RAST.CDS.812

11. LPAMMBT, EC 1.2.4.4
   3-Methyl-1-hydroxybutyl-TPP + lipoamide <=> S-(3-Methylbutanoyl)-dihydrolipoamide + Thiamine diphosphate  (cytosol)
   Genes: Staphylococcus_epidermidis_NIHLM070__.RAST.CDS.812 and Staphylococcus_epidermidis_NIHLM070__.RAST.CDS.811

12. (S)-2-Aceto-2-hydroxybutanoate pyruvate-lyase (carboxylating) (ACHBPL), EC 2.2.1.6
   2-Oxobutanoate + Hydroxy ethyl Thiamin diphosphate <=> (S)-2-Aceto-2-hydroxybutanoate + Thiamine diphosphate  (cytosol)
   Genes: Staphylococcus_epidermidis_NIHLM070__.RAST.CDS.1945 and Staphylococcus_epidermidis_NIHLM070__.RAST.CDS.1946

13. pyruvatethiamin diphosphate acetaldehydetransferase (ACLS_a), EC 2.2.1.6
   proton + Pyruvate + Thiamine diphosphate => Carbon dioxide + Hydroxy ethyl Thiamin diphosphate  (cytosol)
   Genes: Staphylococcus_epidermidis_NIHLM070__.RAST.CDS.176 or (Staphylococcus_epidermidis_NIHLM070__.RAST.CDS.1945 and Staphylococcus_epidermidis_NIHLM070__.RAST.CDS.1946) or Staphylococcus_epidermidis_NIHLM070__.RAST.CDS.109 or (Staphylococcus_epidermidis_NIHLM070__.RAST.CDS.663 and Staphylococcus_epidermidis_NIHLM070__.RAST.CDS.662)

14. 2-Acetolactate pyruvate-lyase (carboxylating) (ACLS_b), EC 2.2.1.6
   (S)-2-Acetolactate + Thiamine diphosphate <=> Hydroxy ethyl Thiamin diphosphate + Pyruvate  (cytosol)
   Genes: (Staphylococcus_epidermidis_NIHLM070__.RAST.CDS.1946 and Staphylococcus_epidermidis_NIHLM070__.RAST.CDS.1945) or Staphylococcus_epidermidis_NIHLM070__.RAST.CDS.109

15. Lipoamide synthase (LPAMS), EC 1.2.4.1
   S-Acetyldihydrolipoamide + Thiamine diphosphate => Hydroxy ethyl Thiamin diphosphate + lipoamide  (cytosol)
   Genes: Staphylococcus_epidermidis_NIHLM070__.RAST.CDS.662 and Staphylococcus_epidermidis_NIHLM070__.RAST.CDS.663

16. (S)-2-methylbutanoyl-CoA:oxygen 2,3-oxidoreductase (ACOAD20), EC 1.3.8.1
   2 2-methylbutanoyl-CoA(4-) + O2 => 2 2-methylcrotonoyl-CoA(4-) + 2 Water  (cytosol)
   Genes: Staphylococcus_epidermidis_NIHLM070__.RAST.CDS.1403

17. acyl-CoA dehydrogenase (Isobutiryl-CoA) (ACOADH2), EC 1.3.8.1
   2 isobutyryl-CoA(4-) + O2 => 2 2-Methylprop-2-enoyl-CoA + 2 Water  (cytosol)
   Genes: Staphylococcus_epidermidis_NIHLM070__.RAST.CDS.1403

18. dihydroxy-acid dehydratase (2,3-dihydroxy-3-methylbutanoate) (DHAD1), EC 4.2.1.9
   (R)-2,3-Dihydroxy-3-methylbutanoate => 3-methyl-2-oxobutanoate + Water  (cytosol)
   Genes: Staphylococcus_epidermidis_NIHLM070__.RAST.CDS.1944

19. 3-methyl-2-oxobutanoate synthase (3MOBS), EC 2.3.3.13, 4.1.3.12
   3-Carboxy-3-hydroxy-4-methylpentanoate + Coenzyme A + proton <=> 3-methyl-2-oxobutanoate + Acetyl-CoA + Water  (cytosol)
   Genes: Staphylococcus_epidermidis_NIHLM070__.RAST.CDS.1948

20. Valine Transaminase (VALTA), EC 2.6.1.42, 2.6.1.6
   2-Oxoglutarate + L-valine <=> 3-methyl-2-oxobutanoate + L-glutamate  (cytosol)
   Genes: Staphylococcus_epidermidis_NIHLM070__.RAST.CDS.2323

21. Isoleucine Transaminase (ILETA), EC 2.6.1.42
   2-Oxoglutarate + L-isoleucine <=> 3-methyl-2-oxopentanoate + L-glutamate  (cytosol)
   Genes: Staphylococcus_epidermidis_NIHLM070__.RAST.CDS.2323

22. Leucine Transaminase (LEUTA), EC 2.6.1.42, 2.6.1.6, 2.6.1.67
   2-Oxoglutarate + L-leucine <=> 4-methyl-2-oxopentanoate + L-glutamate  (cytosol)
   Genes: Staphylococcus_epidermidis_NIHLM070__.RAST.CDS.2323

23. Dihydroxy-acid dehydratase (2,3-dihydroxy-3-methylpentanoate) (DHAD2), EC 4.2.1.9
   (R)-2,3-Dihydroxy-3-methylpentanoate => 3-methyl-2-oxopentanoate + Water  (cytosol)
   Genes: Staphylococcus_epidermidis_NIHLM070__.RAST.CDS.1944

24. 3 hydroxyisobutyrate dehydrogenase (HIBD), EC 1.1.1.31
   3-hydroxy-2-methylpropanoate + Nicotinamide adenine dinucleotide => 2-methyl-3-oxopropanoate + proton + Nicotinamide adenine dinucleotide - reduced  (cytosol)
   Genes: Staphylococcus_epidermidis_NIHLM070__.RAST.CDS.1766 or Staphylococcus_epidermidis_NIHLM070__.RAST.CDS.1278

25. 3-isopropylmalate dehydrogenase (EC 1.1.1.85) (IPMDr)
   3-Carboxy-2-hydroxy-4-methylpentanoate + Nicotinamide adenine dinucleotide <=> 3-Carboxy-4-methyl-2-oxopentanoate + proton + Nicotinamide adenine dinucleotide - reduced  (cytosol)
   Genes: Staphylococcus_epidermidis_NIHLM070__.RAST.CDS.1949

26. 3-isopropylmalate dehydratase (IPPMIa), EC 4.2.1.33
   3-Carboxy-2-hydroxy-4-methylpentanoate <=> 2-Isopropylmaleate + Water  (cytosol)
   Genes: Staphylococcus_epidermidis_NIHLM070__.RAST.CDS.1951 or Staphylococcus_epidermidis_NIHLM070__.RAST.CDS.1950 or (Staphylococcus_epidermidis_NIHLM070__.RAST.CDS.1950 and Staphylococcus_epidermidis_NIHLM070__.RAST.CDS.1951)

27. 2-isopropylmalate hydratase (IPPMIb), EC 4.2.1.33
   2-Isopropylmaleate + Water <=> 3-Carboxy-3-hydroxy-4-methylpentanoate  (cytosol)
   Genes: Staphylococcus_epidermidis_NIHLM070__.RAST.CDS.1951 or Staphylococcus_epidermidis_NIHLM070__.RAST.CDS.1950 or (Staphylococcus_epidermidis_NIHLM070__.RAST.CDS.1951 and Staphylococcus_epidermidis_NIHLM070__.RAST.CDS.1950)

28. ketol-acid reductoisomerase (2,3-dihydroxy-3-methylbutanoate) (KARA1), EC 1.1.1.86
   (R)-2,3-Dihydroxy-3-methylbutanoate + Nicotinamide adenine dinucleotide phosphate <=> (S)-2-Acetolactate + proton + Nicotinamide adenine dinucleotide phosphate - reduced  (cytosol)
   Genes: Staphylococcus_epidermidis_NIHLM070__.RAST.CDS.1947

29. (S)-2-Acetolactate isomerase (ALACI), EC 5.4.99.3, 1.1.1.86
   (S)-2-Acetolactate <=> 2-Oxo-3-hydroxyisovalerate  (cytosol)
   Genes: Staphylococcus_epidermidis_NIHLM070__.RAST.CDS.1947

30. ketol-acid reductoisomerase (2,3-dihydroxy-3-methylbutanoate) (KARA3), EC 1.1.1.86
   (R)-2,3-Dihydroxy-3-methylbutanoate + Nicotinamide adenine dinucleotide phosphate <=> 2-Oxo-3-hydroxyisovalerate + proton + Nicotinamide adenine dinucleotide phosphate - reduced  (cytosol)
   Genes: Staphylococcus_epidermidis_NIHLM070__.RAST.CDS.1947

31. 2-Methylacetyl-CoA thiolase (MACCOAT), EC 2.3.1.16
   2-methylacetoacetyl-CoA(4-) + Coenzyme A => Acetyl-CoA + Propanoyl-CoA  (cytosol)
   Genes: Staphylococcus_epidermidis_NIHLM070__.RAST.CDS.1562 or Staphylococcus_epidermidis_NIHLM070__.RAST.CDS.2296

Genes: Staphylococcus_epidermidis_NIHLM070__.RAST.CDS.1947, Staphylococcus_epidermidis_NIHLM070__.RAST.CDS.810, Staphylococcus_epidermidis_NIHLM070__.RAST.CDS.812, Staphylococcus_epidermidis_NIHLM070__.RAST.CDS.811, Staphylococcus_epidermidis_NIHLM070__.RAST.CDS.1948, Staphylococcus_epidermidis_NIHLM070__.RAST.CDS.1945, Staphylococcus_epidermidis_NIHLM070__.RAST.CDS.1946, Staphylococcus_epidermidis_NIHLM070__.RAST.CDS.176, Staphylococcus_epidermidis_NIHLM070__.RAST.CDS.109, Staphylococcus_epidermidis_NIHLM070__.RAST.CDS.663, Staphylococcus_epidermidis_NIHLM070__.RAST.CDS.662, Staphylococcus_epidermidis_NIHLM070__.RAST.CDS.1403, Staphylococcus_epidermidis_NIHLM070__.RAST.CDS.1944, Staphylococcus_epidermidis_NIHLM070__.RAST.CDS.1766, Staphylococcus_epidermidis_NIHLM070__.RAST.CDS.1278, Staphylococcus_epidermidis_NIHLM070__.RAST.CDS.2323, Staphylococcus_epidermidis_NIHLM070__.RAST.CDS.1949, Staphylococcus_epidermidis_NIHLM070__.RAST.CDS.1951, Staphylococcus_epidermidis_NIHLM070__.RAST.CDS.1950, Staphylococcus_epidermidis_NIHLM070__.RAST.CDS.1562, Staphylococcus_epidermidis_NIHLM070__.RAST.CDS.2296